Transport, extracellular in Clostridium perfringens C str JGS1495 (part 3 of 3)
Subsystem of AGORA2 Clostridium perfringens C str JGS1495, a genome-scale metabolic model of Clostridium perfringens C str JGS1495, version 2.01. It holds 483 reactions and 109 genes.

317. beta-glucuronidase reaction product export Nisoldipine (M5)
   Nisoldipine (M5) [cytosol] => Nisoldipine (M5) [extracellular space]

318. transport of D-Glucuronate Norverapamil Glucuronide
   Norverapamil Glucuronide [extracellular space] => Norverapamil Glucuronide [cytosol]
   Genes: 445334.5.2235_58.peg

319. beta-glucuronidase reaction product export Norverapamil
   Norverapamil [cytosol] => Norverapamil [extracellular space]

320. transport of D-Glucuronate N-Hydroxylated Phenacetin Glucuronide
   N-Hydroxylated Phenacetin Glucuronide [extracellular space] => N-Hydroxylated Phenacetin Glucuronide [cytosol]
   Genes: 445334.5.2235_58.peg

321. beta-glucuronidase reaction product export N-Hydroxylated Phenacetin
   N-Hydroxylated Phenacetin [cytosol] => N-Hydroxylated Phenacetin [extracellular space]

322. O2 transport in via diffusion
   O2 [extracellular space] => O2 [cytosol]

323. transport of D-Glucuronate O-Desmethylepigalantamine Glucuronide
   O-Desmethylepigalantamine Glucuronide [extracellular space] => O-Desmethylepigalantamine Glucuronide [cytosol]
   Genes: 445334.5.2235_58.peg

324. beta-glucuronidase reaction product export O-Desmethylepigalantamine
   O-Desmethylepigalantamine [cytosol] => O-Desmethylepigalantamine [extracellular space]

325. transport of D-Glucuronate O-Desmethylgalantamine Glucuronide
   O-Desmethylgalantamine Glucuronide [extracellular space] => O-Desmethylgalantamine Glucuronide [cytosol]
   Genes: 445334.5.2235_58.peg

326. beta-glucuronidase reaction product export O-Desmethylgalantamine
   O-Desmethylgalantamine [cytosol] => O-Desmethylgalantamine [extracellular space]

327. transport of D-Glucuronate Etravarine Monohydroxylated Glucuronide (M7)
   Etravarine Monohydroxylated Glucuronide (M7) [extracellular space] => Etravarine Monohydroxylated Glucuronide (M7) [cytosol]
   Genes: 445334.5.2235_58.peg

328. beta-glucuronidase reaction product export Etravarine Monohydroxylated (M1  M2  M3)
   Etravarine Monohydroxylated (M1, M2, M3) [cytosol] => Etravarine Monohydroxylated (M1, M2, M3) [extracellular space]

329. transport of D-Glucuronate Phenobarbital O-Glucuronide
   Phenobarbital O-Glucuronide [extracellular space] => Phenobarbital O-Glucuronide [cytosol]
   Genes: 445334.5.2235_58.peg

330. beta-glucuronidase reaction product export P-Hydroxyphenobarbital
   P-Hydroxyphenobarbital [cytosol] => P-Hydroxyphenobarbital [extracellular space]

331. L-phenylalanine reversible transport via proton symport
   H+ [extracellular space] + L-phenylalanine [extracellular space] <=> H+ [cytosol] + L-phenylalanine [cytosol]
   MetaNetX MNXR29122

332. transport of D-Glucuronate 3-(3-hydroxyphenyl)propionate glucuronide
   3-(3-Hydroxyphenyl)Propionate Glucuronide [extracellular space] => 3-(3-Hydroxyphenyl)Propionate Glucuronide [cytosol]
   Genes: 445334.5.2235_58.peg

333. beta-glucuronidase reaction product export 3-(3-hydroxyphenyl)propionate
   p-hydroxyphenylpropionic acid [cytosol] => p-hydroxyphenylpropionic acid [extracellular space]

334. transport of D-Glucuronate Phenacetin Glucuronide
   Phenacetin Glucuronide [extracellular space] => Phenacetin Glucuronide [cytosol]
   Genes: 445334.5.2235_58.peg

335. phosphate transport via ABC system, EC 3.6.3.27
   ATP [cytosol] + H2O [cytosol] + phosphate [extracellular space] => ADP [cytosol] + H+ [cytosol] + 2 phosphate [cytosol]
   Genes: (CPC_RS13820 or CPC_RS13825) and CPC_RS13805 and CPC_RS13810 and CPC_RS13815
   MetaNetX MNXR4293

336. PIt6b irreversible
   H+ [extracellular space] + phosphate [extracellular space] => H+ [cytosol] + phosphate [cytosol]
   Genes: CPC_RS05045

337. PIt7ir
   3 Sodium [extracellular space] + phosphate [extracellular space] => 3 Sodium [cytosol] + phosphate [cytosol]
   Genes: CPC_RS15490

338. Pantothenate sodium symporter
   Sodium [extracellular space] + (R)-Pantothenate [extracellular space] => Sodium [cytosol] + (R)-Pantothenate [cytosol]
   MetaNetX MNXR103054

339. Propionate transport via proton symport reversible
   H+ [cytosol] + Propionate [cytosol] <=> H+ [extracellular space] + Propionate [extracellular space]

340. Diphosphate export via proton symport
   H+ [cytosol] + Diphosphate [cytosol] => H+ [extracellular space] + Diphosphate [extracellular space]
   Genes: CPC_RS05045
   MetaNetX MNXR29077

341. transport of D-Glucuronate Probenecid Acyl Beta-D-Glucuronide
   Probenecid Acyl Beta-D-Glucuronide [extracellular space] => Probenecid Acyl Beta-D-Glucuronide [cytosol]
   Genes: 445334.5.2235_58.peg

342. beta-glucuronidase reaction product export Probenecid
   Probenecid [cytosol] => Probenecid [extracellular space]

343. transport of D-Glucuronate Prontosil Glucuronide
   Prontosil Glucuronide [extracellular space] => Prontosil Glucuronide [cytosol]
   Genes: 445334.5.2235_58.peg

344. beta-glucuronidase reaction product export Prontosil
   Prontosil [cytosol] => Prontosil [extracellular space]

345. transport of D-Glucuronate Propranolol Glucuronide
   Propranolol Glucuronide [extracellular space] => Propranolol Glucuronide [cytosol]
   Genes: 445334.5.2235_58.peg

346. beta-glucuronidase reaction product export Propranolol
   Propranolol [cytosol] => Propranolol [extracellular space]

347. L-proline transport via ABC system
   ATP [cytosol] + H2O [cytosol] + L-proline [extracellular space] => ADP [cytosol] + H+ [cytosol] + phosphate [cytosol] + L-proline [cytosol]
   Genes: CPC_RS04920 or CPC_RS04925
   MetaNetX MNXR4453

348. transport of D-Glucuronate Paroxetine Mii Glucuronide
   Paroxetine Mii Glucuronide [extracellular space] => Paroxetine Mii Glucuronide [cytosol]
   Genes: 445334.5.2235_58.peg

349. beta-glucuronidase reaction product export Paroxetine Mii
   Paroxetine Mii [cytosol] => Paroxetine Mii [extracellular space]

350. transport of D-Glucuronate Paroxetine Mi Glucuronide
   Paroxetine Mi Glucuronide [extracellular space] => Paroxetine Mi Glucuronide [cytosol]
   Genes: 445334.5.2235_58.peg

351. beta-glucuronidase reaction product export Paroxetine Mi
   Paroxetine Mi [cytosol] => Paroxetine Mi [extracellular space]

352. Putrescine-ABC transport, EC 3.6.3.31
   ATP [cytosol] + H2O [cytosol] + Putrescine [extracellular space] => ADP [cytosol] + H+ [cytosol] + phosphate [cytosol] + Putrescine [cytosol]
   Genes: unknown genes and CPC_RS08065 and unknown gene and CPC_RS08060 and CPC_RS08070 and CPC_RS08075
   MetaNetX MNXR29076

353. transport of D-Glucuronate pitavastatin-glucuronide
   pitavastatin-glucuronide [extracellular space] => pitavastatin-glucuronide [cytosol]
   Genes: 445334.5.2235_58.peg

354. beta-glucuronidase reaction product export pitavastatin
   pitavastatin [cytosol] => pitavastatin [extracellular space]

355. transport of D-Glucuronate pravastatin glucuronide
   pravastatin glucuronide [extracellular space] => pravastatin glucuronide [cytosol]
   Genes: 445334.5.2235_58.peg

356. beta-glucuronidase reaction product export pravastatin
   pravastatin [cytosol] => pravastatin [extracellular space]

357. Pyridoxamine transport via ECF transporter
   ATP [cytosol] + H2O [cytosol] + Pyridoxamine [extracellular space] => ADP [cytosol] + H+ [cytosol] + phosphate [cytosol] + Pyridoxamine [cytosol]

358. transport of D-Glucuronate Lactam N-Glucuronide Of R406
   Lactam N-Glucuronide Of R406 [extracellular space] => Lactam N-Glucuronide Of R406 [cytosol]
   Genes: 445334.5.2235_58.peg

359. beta-glucuronidase reaction product export R406
   R406 [cytosol] => R406 [extracellular space]

360. transport of D-Glucuronate Glucuronide R529
   Glucuronide R529 [extracellular space] => Glucuronide R529 [cytosol]
   Genes: 445334.5.2235_58.peg

361. beta-glucuronidase reaction product export R529
   R529 [cytosol] => R529 [extracellular space]

362. Transport of regorafenib-glucuronide
   regorafenib-N-ß-glucuronide [extracellular space] => regorafenib-N-ß-glucuronide [cytosol]
   Genes: 445334.5.2235_58.peg

363. beta-glucuronidase reaction product export regorafenib
   Regorafenib [cytosol] => Regorafenib [extracellular space]

364. transport of D-Glucuronate Repaglinide Acyl-Beta-D-Glucuronide
   Repaglinide Acyl-Beta-D-Glucuronide [extracellular space] => Repaglinide Acyl-Beta-D-Glucuronide [cytosol]
   Genes: 445334.5.2235_58.peg

365. beta-glucuronidase reaction product export Repaglinide
   Repaglinide [cytosol] => Repaglinide [extracellular space]

366. riboflavin transport in via proton symport reversible
   H+ [extracellular space] + Riboflavin [extracellular space] <=> H+ [cytosol] + Riboflavin [cytosol]
   Genes: CPC_RS11285
   MetaNetX MNXR4624

367. L-rhamnose transport via proton symport
   H+ [extracellular space] + L-Rhamnose [extracellular space] <=> H+ [cytosol] + L-Rhamnose [cytosol]
   MetaNetX MNXR4632

368. transport of D-Glucuronate SKF 104557 Carbamyl Glucuronide
   SKF 104557 Carbamyl Glucuronide [extracellular space] => SKF 104557 Carbamyl Glucuronide [cytosol]
   Genes: 445334.5.2235_58.peg

369. beta-glucuronidase reaction product export SKF 104557  (N-Despropyl Ropinirole)
   SKF 104557 (N-Despropyl Ropinirole) [cytosol] => SKF 104557 (N-Despropyl Ropinirole) [extracellular space]

370. transport of D-Glucuronate SKF 96990 Glucuronide
   SKF 96990 Glucuronide [extracellular space] => SKF 96990 Glucuronide [cytosol]
   Genes: 445334.5.2235_58.peg

371. beta-glucuronidase reaction product export SKF 96990
   SKF 96990 [cytosol] => SKF 96990 [extracellular space]

372. transport of D-Glucuronate SKF 89124 Glucuronide
   SKF 89124 Glucuronide [extracellular space] => SKF 89124 Glucuronide [cytosol]
   Genes: 445334.5.2235_58.peg

373. beta-glucuronidase reaction product export Hydroxy Ropinirole
   Hydroxy Ropinirole [cytosol] => Hydroxy Ropinirole [extracellular space]

374. transport of D-Glucuronate rosuvastatin-glucuronide
   rosuvastatin-glucuronide [extracellular space] => rosuvastatin-glucuronide [cytosol]
   Genes: 445334.5.2235_58.peg

375. beta-glucuronidase reaction product export rosuvastatin
   rosuvastatin [cytosol] => rosuvastatin [extracellular space]

376. transport of D-Glucuronate R-6-Hydroxywarfarin Glucuronate
   R-6-Hydroxywarfarin Glucuronate [extracellular space] => R-6-Hydroxywarfarin Glucuronate [cytosol]
   Genes: 445334.5.2235_58.peg

377. beta-glucuronidase reaction product export R-6-Hydroxywarfarin
   R-6-Hydroxywarfarin [cytosol] => R-6-Hydroxywarfarin [extracellular space]

378. transport of D-Glucuronate R-7-Hydroxy Warfarin Glucuronate
   R-7-Hydroxy Warfarin Glucuronate [extracellular space] => R-7-Hydroxy Warfarin Glucuronate [cytosol]
   Genes: 445334.5.2235_58.peg

379. beta-glucuronidase reaction product export R-7-Hydroxywarfarin
   R-7-Hydroxywarfarin [cytosol] => R-7-Hydroxywarfarin [extracellular space]

380. transport of D-Glucuronate R-8-Hydroxywarfarin Glucuronate
   R-8-Hydroxywarfarin Glucuronate [extracellular space] => R-8-Hydroxywarfarin Glucuronate [cytosol]
   Genes: 445334.5.2235_58.peg

381. beta-glucuronidase reaction product export R-8-Hydroxywarfarin
   R-8-Hydroxywarfarin [cytosol] => R-8-Hydroxywarfarin [extracellular space]

382. salicin transport via PEP:Pyr PTS
   Phosphoenolpyruvate [cytosol] + Salicin [extracellular space] => Pyruvate [cytosol] + Salicin 6-phosphate [cytosol]
   Genes: unknown genes and CPC_RS15540 and unknown genes
   MetaNetX MNXR55898

383. D sorbitol transport via PEPPyr PTS
   Phosphoenolpyruvate [cytosol] + D-glucitol [extracellular space] => Pyruvate [cytosol] + D-Sorbitol 6-phosphate [cytosol]
   Genes: unknown genes and CPC_RS15540 and unknown gene
   MetaNetX MNXR4785

384. beta-glucuronidase reaction product export Sb-611855 (Intermediate Of M3)
   Sb-611855 (Intermediate Of M3) [cytosol] => Sb-611855 (Intermediate Of M3) [extracellular space]

385. beta-glucuronidase reaction product export Sb_Y (Intermediate Of M4)
   Sb_Y (Intermediate Of M4) [cytosol] => Sb_Y (Intermediate Of M4) [extracellular space]

386. transport of D-Glucuronate SCH 488128
   SCH 488128 [extracellular space] => SCH 488128 [cytosol]
   Genes: 445334.5.2235_58.peg

387. transport of D-Glucuronate SCH 57871 Glucuronide
   SCH 57871 Glucuronide [extracellular space] => SCH 57871 Glucuronide [cytosol]
   Genes: 445334.5.2235_58.peg

388. beta-glucuronidase reaction product export SCH 57871
   SCH 57871 [cytosol] => SCH 57871 [extracellular space]

389. L-serine reversible transport via proton symport
   H+ [extracellular space] + L-serine [extracellular space] <=> H+ [cytosol] + L-serine [cytosol]
   MetaNetX MNXR104352

390. transport of D-Glucuronate Nw 1689 Acyl Glucuronide
   Nw 1689 Acyl Glucuronide [extracellular space] => Nw 1689 Acyl Glucuronide [cytosol]
   Genes: 445334.5.2235_58.peg

391. beta-glucuronidase reaction product export Nw 1689 (N-Dealkylated Safinamide)
   Nw 1689 (N-Dealkylated Safinamide) [cytosol] => Nw 1689 (N-Dealkylated Safinamide) [extracellular space]

392. transport of D-Glucuronate Sulfathiazole Glucuronide
   Sulfathiazole Glucuronide [extracellular space] => Sulfathiazole Glucuronide [cytosol]
   Genes: 445334.5.2235_58.peg

393. beta-glucuronidase reaction product export Sulfathiazole
   Sulfathiazole [cytosol] => Sulfathiazole [extracellular space]

394. Siroheme transport via ABC system
   ATP [cytosol] + H2O [cytosol] + Siroheme [extracellular space] => ADP [cytosol] + H+ [cytosol] + phosphate [cytosol] + Siroheme [cytosol]

395. transport of D-Glucuronate simvastatin-acyl-glucuronide
   simvastatin-acyl-glucuronide [extracellular space] => simvastatin-acyl-glucuronide [cytosol]
   Genes: 445334.5.2235_58.peg

396. transport of D-Glucuronate 2-Sulfamoylacetylphenol Glucuronide
   2-Sulfamoylacetylphenol Glucuronide [extracellular space] => 2-Sulfamoylacetylphenol Glucuronide [cytosol]
   Genes: 445334.5.2235_58.peg

397. beta-glucuronidase reaction product export 2-Sulfamoylacetylphenol
   2-Sulfamoylacetylphenol [cytosol] => 2-Sulfamoylacetylphenol [extracellular space]

398. beta-glucuronidase reaction product export simvastatin dihydroxy acid form
   simvastatin dihydroxy acid form [cytosol] => simvastatin dihydroxy acid form [extracellular space]

399. transport of D-Glucuronate SN38 glucuronide
   SN38 glucuronide [extracellular space] => SN38 glucuronide [cytosol]
   Genes: 445334.5.2235_58.peg

400. beta-glucuronidase reaction product export SN-38 (active metabolite of irinotecan)
   SN-38 [cytosol] => SN-38 [extracellular space]

401. sulfate transport in via proton symport
   H+ [extracellular space] + sulfate [extracellular space] <=> H+ [cytosol] + sulfate [cytosol]
   Genes: CPC_RS16370
   MetaNetX MNXR4870

402. spermidine transport via ABC system, EC 3.6.3.31
   ATP [cytosol] + H2O [cytosol] + Spermidine [extracellular space] => ADP [cytosol] + H+ [cytosol] + phosphate [cytosol] + Spermidine [cytosol]
   Genes: unknown gene and CPC_RS08065 and unknown genes and CPC_RS08060 and CPC_RS08070 and CPC_RS08075
   MetaNetX MNXR29075

403. transport of D-Glucuronate Sulfinpyrazone Glucuronide
   Sulfinpyrazone Glucuronide [extracellular space] => Sulfinpyrazone Glucuronide [cytosol]
   Genes: 445334.5.2235_58.peg

404. transport of D-Glucuronate Sulfinpyrazone Sulfone Glucuronide
   Sulfinpyrazone Sulfone Glucuronide [extracellular space] => Sulfinpyrazone Sulfone Glucuronide [cytosol]
   Genes: 445334.5.2235_58.peg

405. beta-glucuronidase reaction product export Sulfinpyrazone Sulfone
   Sulfinpyrazone Sulfone [cytosol] => Sulfinpyrazone Sulfone [extracellular space]

406. beta-glucuronidase reaction product export Sulfinpyrazone
   Sulfinpyrazone [cytosol] => Sulfinpyrazone [extracellular space]

407. transport of D-Glucuronate Sitagliptin M3 (Ether Glucuronide Conjugate Of A Hydroxylated Derivative)
   Sitagliptin M3 (Ether Glucuronide Conjugate Of A Hydroxylated Derivative) [extracellular space] => Sitagliptin M3 (Ether Glucuronide Conjugate Of A Hydroxylated Derivative) [cytosol]
   Genes: 445334.5.2235_58.peg

408. transport of D-Glucuronate Sitagliptin M4 (N-Carbomyl Glucuronide Conjugate)
   Sitagliptin M4 (N-Carbomyl Glucuronide Conjugate) [extracellular space] => Sitagliptin M4 (N-Carbomyl Glucuronide Conjugate) [cytosol]
   Genes: 445334.5.2235_58.peg

409. beta-glucuronidase reaction product export Sitagliptin
   Sitagliptin [cytosol] => Sitagliptin [extracellular space]

410. stachyose transport via ABC system (import)
   ATP [cytosol] + H2O [cytosol] + Stachyose [extracellular space] => ADP [cytosol] + H+ [cytosol] + phosphate [cytosol] + Stachyose [cytosol]

411. succinate transport via proton symport
   H+ [extracellular space] + Succinate [extracellular space] <=> H+ [cytosol] + Succinate [cytosol]
   Genes: CPC_RS12990
   MetaNetX MNXR4949

412. sucrose transport via PEP:Pyr PTS, EC 2.7.1.69
   Phosphoenolpyruvate [cytosol] + Sucrose [extracellular space] => Pyruvate [cytosol] + Sucrose 6-phosphate [cytosol]
   Genes: unknown gene and CPC_RS15540 and CPC_RS03400 and CPC_RS03400
   MetaNetX MNXR4963

413. transport of D-Glucuronate S-4-Hydroxywarfarin Glucuronate
   S-4-Hydroxywarfarin Glucuronate [extracellular space] => S-4-Hydroxywarfarin Glucuronate [cytosol]
   Genes: 445334.5.2235_58.peg

414. beta-glucuronidase reaction product export S-4-Hydroxywarfarin
   S-4-Hydroxywarfarin [cytosol] => S-4-Hydroxywarfarin [extracellular space]

415. transport of D-Glucuronate S-6-Hydroxywarfarin Glucuronate
   S-6-Hydroxywarfarin Glucuronate [extracellular space] => S-6-Hydroxywarfarin Glucuronate [cytosol]
   Genes: 445334.5.2235_58.peg

416. beta-glucuronidase reaction product export S-6-Hydroxywarfarin
   S-6-Hydroxywarfarin [cytosol] => S-6-Hydroxywarfarin [extracellular space]

417. transport of D-Glucuronate N-(2-Methyl-3-Chlorophenyl)-Anthranilic Acid
   N-(2-Methyl-3-Chlorophenyl)-Anthranilic Acid [extracellular space] => N-(2-Methyl-3-Chlorophenyl)-Anthranilic Acid [cytosol]
   Genes: 445334.5.2235_58.peg

418. transport of D-Glucuronate Troglitazone Glucuronide
   Troglitazone Glucuronide [extracellular space] => Troglitazone Glucuronide [cytosol]
   Genes: 445334.5.2235_58.peg

419. beta-glucuronidase reaction product export Troglitazone
   Troglitazone [cytosol] => Troglitazone [extracellular space]

420. Thiamine Transport in via Proton Antiport
   H+ [cytosol] + Thiamin [extracellular space] <=> H+ [extracellular space] + Thiamin [cytosol]
   MetaNetX MNXR104829

421. L-threonine reversible transport via proton symport
   H+ [extracellular space] + L-threonine [extracellular space] <=> H+ [cytosol] + L-threonine [cytosol]
   MetaNetX MNXR5067

422. beta-glucuronidase reaction product export thiomethyl-sulphoxide-conjugate-acetaminophen
   thiomethyl-sulphoxide-conjugate-acetaminophen [cytosol] => thiomethyl-sulphoxide-conjugate-acetaminophen [extracellular space]

423. beta-glucuronidase reaction product export Tolfenamic Acid 1A
   Tolfenamic Acid 1A [cytosol] => Tolfenamic Acid 1A [extracellular space]

424. beta-glucuronidase reaction product export Tolfenamic Acid 1B
   Tolfenamic Acid 1B [cytosol] => Tolfenamic Acid 1B [extracellular space]

425. beta-glucuronidase reaction product export Tolfenamic Acid 1X
   Tolfenamic Acid 1X [cytosol] => Tolfenamic Acid 1X [extracellular space]

426. beta-glucuronidase reaction product export Tolfenamic Acid 2A
   Tolfenamic Acid 2A [cytosol] => Tolfenamic Acid 2A [extracellular space]

427. beta-glucuronidase reaction product export Tolfenamic Acid 2
   Tolfenamic Acid 2 [cytosol] => Tolfenamic Acid 2 [extracellular space]

428. beta-glucuronidase reaction product export Tolfenamic Acid 3
   Tolfenamic Acid 3 [cytosol] => Tolfenamic Acid 3 [extracellular space]

429. beta-glucuronidase reaction product export Tolfenamic Acid 4
   Tolfenamic Acid 4 [cytosol] => Tolfenamic Acid 4 [extracellular space]

430. transport of D-Glucuronate N-(2-Hydroxymethyl-3-Chlorophenyl)-Anthranilic Acid
   N-(2-Hydroxymethyl-3-Chlorophenyl)-Anthranilic Acid [extracellular space] => N-(2-Hydroxymethyl-3-Chlorophenyl)-Anthranilic Acid [cytosol]
   Genes: 445334.5.2235_58.peg

431. transport of D-Glucuronate N-(2-Hydroxymethyl-3-Chloro-4-Hydroxyphenyl)-Anthranilic Acid
   N-(2-Hydroxymethyl-3-Chloro-4-Hydroxyphenyl)-Anthranilic Acid [extracellular space] => N-(2-Hydroxymethyl-3-Chloro-4-Hydroxyphenyl)-Anthranilic Acid [cytosol]
   Genes: 445334.5.2235_58.peg

432. transport of D-Glucuronate N-(2-Formyl-3-Chlorophenyl) Anthranilic Acid
   N-(2-Formyl-3-Chlorophenyl) Anthranilic Acid [extracellular space] => N-(2-Formyl-3-Chlorophenyl) Anthranilic Acid [cytosol]
   Genes: 445334.5.2235_58.peg

433. transport of D-Glucuronate Tolfenamic Acid M4A
   Tolfenamic Acid M4A [extracellular space] => Tolfenamic Acid M4A [cytosol]
   Genes: 445334.5.2235_58.peg

434. transport of D-Glucuronate N-(2-Methyl-3- Chloro-4-Hydroxyphenyl)-Anthranilic Acid
   N-(2-Methyl-3- Chloro-4-Hydroxyphenyl)-Anthranilic Acid [extracellular space] => N-(2-Methyl-3- Chloro-4-Hydroxyphenyl)-Anthranilic Acid [cytosol]
   Genes: 445334.5.2235_58.peg

435. transport of D-Glucuronate Tolfenamic Acid M5A
   Tolfenamic Acid M5A [extracellular space] => Tolfenamic Acid M5A [cytosol]
   Genes: 445334.5.2235_58.peg

436. transport of D-Glucuronate Tolfenamic Acid M5B
   Tolfenamic Acid M5B [extracellular space] => Tolfenamic Acid M5B [cytosol]
   Genes: 445334.5.2235_58.peg

437. transport of D-Glucuronate N-(2-Carboxy-3-Chlorophenyl)-Anthranilic Acid
   N-(2-Carboxy-3-Chlorophenyl)-Anthranilic Acid [extracellular space] => N-(2-Carboxy-3-Chlorophenyl)-Anthranilic Acid [cytosol]
   Genes: 445334.5.2235_58.peg

438. transport of D-Glucuronate N-(2-Methyl-3-Chloro-4-Metoxyphenyl)-Anthranilic Acid
   N-(2-Methyl-3-Chloro-4-Metoxyphenyl)-Anthranilic Acid [extracellular space] => N-(2-Methyl-3-Chloro-4-Metoxyphenyl)-Anthranilic Acid [cytosol]
   Genes: 445334.5.2235_58.peg

439. beta-glucuronidase reaction product export Tolfenamic Acid
   Tolfenamic Acid [cytosol] => Tolfenamic Acid [extracellular space]

440. transport of D-Glucuronate Telmisartan Glucuronide
   Telmisartan Glucuronide [extracellular space] => Telmisartan Glucuronide [cytosol]
   Genes: 445334.5.2235_58.peg

441. beta-glucuronidase reaction product export Telmisartan
   Telmisartan [cytosol] => Telmisartan [extracellular space]

442. beta-glucuronidase reaction product export thiomethyl-conjugate-acetaminophen
   thiomethyl-conjugate-acetaminophen [cytosol] => thiomethyl-conjugate-acetaminophen [extracellular space]

443. transport of D-Glucuronate Tolcapone N-Acetyl Amino Glucuronide
   Tolcapone N-Acetyl Amino Glucuronide [extracellular space] => Tolcapone N-Acetyl Amino Glucuronide [cytosol]
   Genes: 445334.5.2235_58.peg

444. beta-glucuronidase reaction product export Tolcapone N-Acetyl Amino Metabolite
   Tolcapone N-Acetyl Amino Metabolite [cytosol] => Tolcapone N-Acetyl Amino Metabolite [extracellular space]

445. transport of D-Glucuronate Tolcapone Amine Glucuronide
   Tolcapone Amine Glucuronide [extracellular space] => Tolcapone Amine Glucuronide [cytosol]
   Genes: 445334.5.2235_58.peg

446. beta-glucuronidase reaction product export Tolcapone Amine Derivative
   Tolcapone Amine Derivative [cytosol] => Tolcapone Amine Derivative [extracellular space]

447. transport of D-Glucuronate Tolcapone 3-Beta-D-Glucuronide
   Tolcapone 3-Beta-D-Glucuronide [extracellular space] => Tolcapone 3-Beta-D-Glucuronide [cytosol]
   Genes: 445334.5.2235_58.peg

448. beta-glucuronidase reaction product export Tolcapone?è
   Tolcapone [cytosol] => Tolcapone [extracellular space]

449. beta-glucuronidase reaction product export Tempol Hydroxylamine
   Tempol Hydroxylamine [cytosol] => Tempol Hydroxylamine [extracellular space]

450. transport of D-Glucuronate Tempol 1-O-Glucuronide And 4-O-Glucoside
   Tempol 1-O-Glucuronide And 4-O-Glucoside [extracellular space] => Tempol 1-O-Glucuronide And 4-O-Glucoside [cytosol]
   Genes: 445334.5.2235_58.peg

451. transport of D-Glucuronate Tempol 4-O-Glucuronide
   Tempol 4-O-Glucuronide [extracellular space] => Tempol 4-O-Glucuronide [cytosol]
   Genes: 445334.5.2235_58.peg

452. beta-glucuronidase reaction product export Tempol 4-O-Glucoside
   Tempol 4-O-Glucoside [cytosol] => Tempol 4-O-Glucoside [extracellular space]

453. trehalose transport via PEP:Pyr PTS, EC 2.7.1.69
   Phosphoenolpyruvate [cytosol] + Trehalose [extracellular space] => Pyruvate [cytosol] + alpha,alpha-Trehalose 6-phosphate [cytosol]
   Genes: unknown gene and CPC_RS15540 and CPC_RS04940 and CPC_RS04940
   MetaNetX MNXR5126

454. L-tryptophan reversible transport via proton symport
   H+ [extracellular space] + L-tryptophan [extracellular space] <=> H+ [cytosol] + L-tryptophan [cytosol]
   Genes: CPC_RS05920
   MetaNetX MNXR5145

455. transport of D-Glucuronate thiomethyl-sulphoxide-acetaminophen-glucuronide
   thiomethyl-sulphoxide-acetaminophen-glucuronide [extracellular space] => thiomethyl-sulphoxide-acetaminophen-glucuronide [cytosol]
   Genes: 445334.5.2235_58.peg

456. L-tyrosine reversible transport via proton symport
   H+ [extracellular space] + L-tyrosine [extracellular space] <=> H+ [cytosol] + L-tyrosine [cytosol]
   MetaNetX MNXR5180

457. uracil transport in via proton symport reversible
   H+ [extracellular space] + uracil [extracellular space] <=> H+ [cytosol] + uracil [cytosol]
   Genes: CPC_RS10025 or CPC_RS09665
   MetaNetX MNXR5294

458. Urea Transport via Facilitate Diffusion
   Urea [extracellular space] <=> Urea [cytosol]
   MetaNetX MNXR105156

459. L-valine reversible transport via proton symport
   H+ [extracellular space] + L-valine [extracellular space] <=> H+ [cytosol] + L-valine [cytosol]
   Genes: CPC_RS13845 or CPC_RS06940 or CPC_RS04235
   MetaNetX MNXR5323

460. D-xylose transport via ABC system
   ATP [cytosol] + H2O [cytosol] + aldehydo-D-xylose [extracellular space] => ADP [cytosol] + H+ [cytosol] + phosphate [cytosol] + aldehydo-D-xylose [cytosol]
   MetaNetX MNXR79874

461. zinc transport via ABC system, EC 3.6.3.5
   ATP [cytosol] + H2O [cytosol] + Zinc [extracellular space] => ADP [cytosol] + H+ [cytosol] + phosphate [cytosol] + Zinc [cytosol]
   Genes: CPC_RS16475 and CPC_RS16480 and unknown gene
   MetaNetX MNXR5385

462. Transport of estriol-16-glucuronide
   16-Glucuronide-estriol [extracellular space] => 16-Glucuronide-estriol [cytosol]
   Genes: 445334.5.2235_58.peg

463. ATP-Binding Cassette (ABC) Tcdb:3.A.1.201.2
   ATP [cytosol] + glycochenodeoxycholate [cytosol] + H2O [cytosol] => ADP [cytosol] + glycochenodeoxycholate [extracellular space] + H+ [cytosol] + phosphate [cytosol]
   MetaNetX MNXR105429

464. Major Facilitator(MFS) TCDB:2.A.1.14.6
   Chloride [extracellular space] <=> Chloride [cytosol]
   MetaNetX MNXR1218

465. 7-Aminoclonazepam transport, reversible, hypothetical reaction
   7-Aminoclonazepam [extracellular space] <=> 7-Aminoclonazepam [cytosol]

466. 7-Amino Nitrozepam transport, reversible, hypothetical reaction
   7-Amino Nitrozepam [extracellular space] <=> 7-Amino Nitrozepam [cytosol]

467. Clonazepam transport, reversible, hypothetical reaction
   Clonazepam [extracellular space] <=> Clonazepam [cytosol]

468. Nitrosochloramphenicol transport, reversible, hypothetical reaction
   Nitrosochloramphenicol [extracellular space] <=> Nitrosochloramphenicol [cytosol]

469. Nitrazepam transport, reversible, hypothetical reaction
   Nitrazepam, Benzalin, Neozepam [extracellular space] <=> Nitrazepam, Benzalin, Neozepam [cytosol]

470. beta-glucuronidase reaction product export Chloramphenicol
   Chloramphenicol [cytosol] => Chloramphenicol [extracellular space]

471. Chloramphenicol transport, reversible, hypothetical reaction
   Chloramphenicol [extracellular space] <=> Chloramphenicol [cytosol]

472. Copper transport via ABC system, EC 3.6.3.4
   ATP [cytosol] + Cu2+ [extracellular space] + H2O [cytosol] => ADP [cytosol] + Cu2+ [cytosol] + H+ [cytosol] + phosphate [cytosol]
   Genes: CPC_RS04910
   MetaNetX MNXR19990

473. Copper export via ATPase, EC 3.6.3, 3.6.3.4
   ATP [cytosol] + Cu2+ [cytosol] + H2O [cytosol] => ADP [cytosol] + Cu2+ [extracellular space] + H+ [cytosol] + phosphate [cytosol]
   Genes: CPC_RS04910
   MetaNetX MNXR19990

474. transport of D-Glucuronate Hesperetin 3-O-Glucuronide (Aglycone Of Hesperidin)
   Hesperetin 3-O-Glucuronide (Aglycone Of Hesperidin) [extracellular space] => Hesperetin 3-O-Glucuronide (Aglycone Of Hesperidin) [cytosol]
   Genes: 445334.5.2235_58.peg

475. beta-glucuronidase reaction product export Hesperetin 3-O-Glucuronide (Aglycone Of Hesperidin)
   Hesperetin 3-O-Glucuronide (Aglycone Of Hesperidin) [cytosol] => Hesperetin 3-O-Glucuronide (Aglycone Of Hesperidin) [extracellular space]

476. transport of D-Glucuronate Hesperetin 7-O-Glucuronide (Aglycone Of Hesperidin)
   Hesperetin 7-O-Glucuronide (Aglycone Of Hesperidin) [extracellular space] => Hesperetin 7-O-Glucuronide (Aglycone Of Hesperidin) [cytosol]
   Genes: 445334.5.2235_58.peg

477. beta-glucuronidase reaction product export Hesperetin 7-O-Glucuronide (Aglycone Of Hesperidin)
   Hesperetin 7-O-Glucuronide (Aglycone Of Hesperidin) [cytosol] => Hesperetin 7-O-Glucuronide (Aglycone Of Hesperidin) [extracellular space]

478. magnesium transport via ABC system, EC 3.6.3.2
   ATP [cytosol] + H2O [cytosol] + magnesium [extracellular space] => ADP [cytosol] + H+ [cytosol] + magnesium [cytosol] + phosphate [cytosol]
   MetaNetX MNXR3513

479. magnesium transport in/out via permease (no H+)
   magnesium [cytosol] <=> magnesium [extracellular space]
   Genes: (mgtE or WP_003452240.1 or WP_003450016.1) or (CPC_RS00960 or CPC_RS10680)
   MetaNetX MNXR3516

480. D-ribose transport out via ABC system
   ATP [cytosol] + H2O [cytosol] + D-ribose [cytosol] => ADP [cytosol] + H+ [cytosol] + phosphate [cytosol] + D-ribose [extracellular space]
   Genes: unknown gene and CPC_RS03885 and unknown genes
   MetaNetX MNXR69860

481. D-ribose transport via ABC system, EC 3.6.3.17
   ATP [cytosol] + H2O [cytosol] + D-ribose [extracellular space] => ADP [cytosol] + H+ [cytosol] + phosphate [cytosol] + D-ribose [cytosol]
   Genes: unknown genes and CPC_RS03885 and unknown gene
   MetaNetX MNXR69860

482. transport of D-Glucuronate N-(2-Methyl-3-Chloro-5-Hydroxyphenyl)-Anthranilic Acid
   N-(2-Methyl-3-Chloro-5-Hydroxyphenyl)-Anthranilic Acid [extracellular space] => N-(2-Methyl-3-Chloro-5-Hydroxyphenyl)-Anthranilic Acid [cytosol]
   Genes: 445334.5.2235_58.peg

483. beta-glucuronidase reaction product export N-(2-Methyl-3-Chloro-5-Hydroxyphenyl)-Anthranilic Acid
   N-(2-Methyl-3-Chloro-5-Hydroxyphenyl)-Anthranilic Acid [cytosol] => N-(2-Methyl-3-Chloro-5-Hydroxyphenyl)-Anthranilic Acid [extracellular space]